iECIAI1_1343 (SBRG/bigg_models_data): genome-scale metabolic model of an organism or community that the file does not name
File iECIAI1_1343.xml in the GitHub repository SBRG/bigg_models_data.

The model has 2769 reactions, 2361 metabolites and 1343 genes. Metabolites by compartment: cytosol 1116, extracellular 769, periplasm 476.
The model file names no subsystems; reactions are grouped by the subsystem or pathway that their identifiers have in BiGG, VMH, KEGG or MetaCyc, so a group may be only a fragment of its pathway.

Subsystems (reactions, genes):
- Reactions with no subsystem: 410, 25
- Transport, Inner Membrane: 333, 245
- Transport, Outer Membrane Porin: 290, 9
- Glycerophospholipid metabolism: 248, 26
- Cofactor and Prosthetic Group Biosynthesis: 227, 179
- Alternate Carbon Metabolism: 193, 172
- Nucleotide Salvage Pathway: 141, 79
- Cell Envelope Biosynthesis: 132, 49
- Inorganic Ion Transport and Metabolism: 116, 74
- Lipopolysaccharide Biosynthesis / Recycling: 69, 51
- Membrane Lipid Metabolism: 49, 14
- Transport, Outer Membrane: 46, 24
- Oxidative Phosphorylation: 45, 86
- Arginine and proline metabolism: 41, 40
- Murein Recycling: 38, 29
- Purine and Pyrimidine Biosynthesis: 25, 22
- Transport: 24, 22
- Tyrosine, Tryptophan, and Phenylalanine Metabolism: 23, 24
- tRNA charging: 22, 23
- Glycolysis / Gluconeogenesis: 22, 32
- Threonine and Lysine Metabolism: 17, 17
- Valine, leucine, and isoleucine metabolism: 16, 15
- Aromatic Acid Breakdown: 16, 17
- Nitrogen metabolism: 15, 19
- Murein Biosynthesis: 15, 10
- Cysteine Metabolism: 14, 23
- Methionine Metabolism: 14, 13
- Citric Acid Cycle: 14, 21
- Glycine and Serine Metabolism: 14, 14
- Pentose phosphate pathway: 12, 12
- Pyruvate metabolism: 11, 37
- Histidine metabolism: 10, 9
- Alanine and Aspartate Metabolism: 9, 12
- Folate Metabolism: 9, 10
- Methylglyoxal Metabolism: 9, 8
- Anaplerotic Reactions: 8, 10
- 4 hydroxyphenylacetate catabolism: 8, 8
- Glutamate metabolism: 6, 10
- Transport, periplasmatic: 6, 1
- Glyoxylate Metabolism: 4, 4
- Alternate Carbon source: 4, 6
- Lysine metabolism: 3, 3
- penicillin breakdown: 3, 5
- Biomass and maintenance functions: 2, 2
- ROS Detoxification: 2, 4
- Glycine, serine, alanine, and threonine metabolism: 2, 2
- Exchange/demand reaction: 2, 0
- Alternate Carbon: 2, 1
- Respiration: 2, 1
- Tyrosine metabolism: 2, 2
- Glycine, serine and threonine metabolism: 1, 1
- Alternate Carbon and Nitrogen source, Amines and Polyamines Metabolism: 1, 1
- Other Amino Acid Metabolism: 1, 1
- Butanoate metabolism: 1, 2
- Purine synthesis: 1, 1
- Raffinose Metabolism: 1, 1
- Aminosugar metabolism: 1, 1
- Cofactor and Prosthetic Group Metabolism: 1, 4
- Tryptophan metabolism: 1, 1
- Sulfite metabolism: 1, 1
- Iron uptake and metabolism: 1, 3
- Glutathione metabolism: 1, 1
- Ubiquinone and other terpenoid-quinone biosynthesis: 1, 1
- Selenoamino acid metabolism: 1, 1
- Sulfur metabolism: 1, 2
- Nucleotides and nucleic acids: 1, 0
- Translation: 1, 1
- Fatty acid oxidation: 1, 1
- Transport, extracellular: 1, 0
- Benzoate degradation: 1, 1
- Valine, leucine and isoleucine degradation: 1, 1
- Central Metabolism: 1, 2
- Phenylalanine metabolism: 1, 5
- Aminosugars metabolism: 1, 2

Biomass reaction E. coli biomass objective function (iJO1366) - WT - with 53.95 GAM estimate: 0.437778 L-Leucine [cytosol] + 0.004892 Phosphatidylglycerol (dihexadecanoyl, n-C16:0) [periplasm] + 0.499149 L-Alanine [cytosol] + 0.234232 L-Asparagine [cytosol] + 0.001345 Two linked disacharide tripeptide murein units (uncrosslinked, middle of chain) [periplasm] + 0.000223 5-Methyltetrahydrofolate [cytosol] + 7e-06 Molybdopterin cytosine dinucleotide [cytosol] + 0.088988 L-Cysteine [cytosol] + 48.7529 H2O [cytosol] + 0.129799 CTP C9H12N3O14P3 [cytosol] + 0.000223 Ubiquinol-8 [cytosol] + 0.000223 5,6,7,8-Tetrahydrofolate [cytosol] + 0.595297 Glycine [cytosol] + 0.024732 Phosphatidylethanolamine (dihexadec-9enoyl, n-C16:1) [periplasm] + 0.333448 L-Lysine [cytosol] + 0.000674 Copper [cytosol] + 0.133993 L-Tyrosine [cytosol] + 0.000324 Zinc [cytosol] + 0.000223 Chorismate [cytosol] + 0.008151 Core oligosaccharide lipid A [extracellular] + 0.000223 Reduced glutathione [cytosol] + 0.000223 S-Adenosyl-L-methionine [cytosol] + 0.000223 Enterochelin [cytosol] + 0.001787 Nicotinamide adenine dinucleotide [cytosol] + 4.5e-05 Nicotinamide adenine dinucleotide - reduced [cytosol] + 0.006388 Fe2+ [cytosol] + 7e-06 Molybdopterin guanine dinucleotide [cytosol] + 7e-06 Molybdate [cytosol] + 0.255712 L-Glutamine [cytosol] + 0.000223 Riboflavin C17H20N4O6 [cytosol] + 3.1e-05 Malonyl CoA C24H33N7O19P3S [cytosol] + 0.055234 L-Tryptophan [cytosol] + 0.000116 Bis-molybdopterin guanine dinucleotide [cytosol] + 0.03327 Putrescine [cytosol] + 0.000223 Pyridoxal 5'-phosphate [cytosol] + 0.092056 L-Histidine [cytosol] + 0.012366 Phosphatidylethanolamine (dihexadecanoyl, n-C16:0) [cytosol] + 0.234232 L-Aspartate [cytosol] + 0.000658 Manganese [cytosol] + 5.5e-05 Undecaprenyl diphosphate [cytosol] + 0.000223 Heme O C49H56FeN4O5 [cytosol] + 0.000335 Nicotinamide adenine dinucleotide phosphate - reduced [cytosol] + 0.004126 Sulfate [cytosol] + 0.000248 [4Fe-4S] iron-sulfur cluster [cytosol] + 0.00118 Cardiolipin (tetraoctadec-11-enoyl, n-C18:1) [periplasm] + 0.000223 Thiamine diphosphate [cytosol] + 0.000223 Flavin adenine dinucleotide oxidized [cytosol] + 0.002288 Phosphatidylglycerol (dioctadec-11-enoyl, n-C18:1) [cytosol] + 2e-06 Biotin [cytosol] + 0.000112 Nicotinamide adenine dinucleotide phosphate [cytosol] + 0.18569 Potassium [cytosol] + 0.154187 Glycogen C6H10O5 [cytosol] + 0.28742 L-Arginine [cytosol] + 0.006744 Spermidine [cytosol] + 0.000223 Protoheme C34H30FeN4O4 [cytosol] + 0.005707 Phosphatidylglycerol (dihexadecanoyl, n-C16:0) [cytosol] + 0.000279 Acetyl-CoA [cytosol] + 0.024805 DATP C10H12N5O12P3 [cytosol] + 0.255712 L-Glutamate [cytosol] + 54.12 ATP C10H12N5O13P3 [cytosol] + 0.004957 Phosphatidylethanolamine (dioctadec-11-enoyl, n-C18:1) [cytosol] + 0.024805 DTTP C10H13N2O14P3 [cytosol] + 0.012747 Phosphatidylethanolamine (dioctadec-11-enoyl, n-C18:1) [periplasm] + 0.002944 Cardiolipin (tetrahexadecanoyl, n-C16:0) [periplasm] + 0.140101 UTP C9H11N2O15P3 [cytosol] + 0.000223 Menaquinol 8 [cytosol] + 0.214798 L-Proline [cytosol] + 0.246506 L-Threonine [cytosol] + 0.004952 Calcium [cytosol] + 0.000223 10-Formyltetrahydrofolate [cytosol] + 0.282306 L-Isoleucine [cytosol] + 9.8e-05 Succinyl-CoA [cytosol] + 0.411184 L-Valine [cytosol] + 0.000223 Siroheme C42H36FeN4O16 [cytosol] + 0.000168 Coenzyme A [cytosol] + 0.180021 L-Phenylalanine [cytosol] + 0.000307 Nickel [cytosol] + 0.025612 DGTP C10H12N5O13P3 [cytosol] + 0.001961 Phosphatidylglycerol (dioctadec-11-enoyl, n-C18:1) [periplasm] + 0.007428 Iron (Fe3+) [cytosol] + 0.209121 GTP C10H12N5O14P3 [cytosol] + 2.4e-05 Co2+ [cytosol] + 0.004439 Phosphatidylglycerol (dihexadec-9-enoyl, n-C16:1) [cytosol] + 0.000673 Three disacharide linked murein units (tetrapeptide crosslinked tetrapeptide (A2pm->D-ala) & tetrapeptide corsslinked tetrapeptide (A2pm->D-ala)) (middle of chain) [periplasm] + 0.000223 2-Demethylmenaquinol 8 [cytosol] + 2.5e-05 [2Fe-2S] iron-sulfur cluster [cytosol] + 0.004952 Chloride [cytosol] + 0.000223 5,10-Methylenetetrahydrofolate [cytosol] + 0.000605 Two disacharide linked murein units, tripeptide crosslinked tetrapeptide (A2pm->D-ala) (middle of chain) [periplasm] + 0.005448 Two disacharide linked murein units, tetrapeptide corsslinked tetrapeptide (A2pm->D-ala) (middle of chain) [periplasm] + 0.031798 Phosphatidylethanolamine (dihexadecanoyl, n-C16:0) [periplasm] + 0.008253 Magnesium [cytosol] + 0.025612 DCTP C9H12N3O13P3 [cytosol] + 0.012379 Ammonium [cytosol] + 0.00229 Cardiolipin (tetrahexadec-9-enoyl, n-C16:1) [periplasm] + 0.003805 Phosphatidylglycerol (dihexadec-9-enoyl, n-C16:1) [periplasm] + 0.149336 L-Methionine [cytosol] + 3e-06 Lipoate (protein bound) [cytosol] + 0.009618 Phosphatidylethanolamine (dihexadec-9enoyl, n-C16:1) [cytosol] + 0.209684 L-Serine [cytosol] + 0.005381 Two linked disacharide tetrapeptide murein units (uncrosslinked, middle of chain) [periplasm] + 0.000223 Adenosylcobalamin [cytosol] => 53.95 ADP C10H12N5O10P2 [cytosol] + 53.95 H+ [cytosol] + 0.749831 Diphosphate [cytosol] + 53.9459 Phosphate [cytosol]

Biomass reaction E. coli biomass objective function (iJO1366) - core - with 53.95 GAM estimate: 0.195193 Potassium [cytosol] + 0.054154 Phosphatidylethanolamine (dihexadec-9enoyl, n-C16:1) [cytosol] + 0.253687 L-Threonine [cytosol] + 48.6015 H2O [cytosol] + 0.450531 L-Leucine [cytosol] + 0.513689 L-Alanine [cytosol] + 0.144104 UTP C9H11N2O15P3 [cytosol] + 0.221055 L-Proline [cytosol] + 0.241055 L-Asparagine [cytosol] + 0.000223 Thiamine diphosphate [cytosol] + 0.000223 Pyridoxal 5'-phosphate [cytosol] + 0.000223 Flavin adenine dinucleotide oxidized [cytosol] + 7e-06 Molybdate [cytosol] + 0.000576 Coenzyme A [cytosol] + 2e-06 Biotin [cytosol] + 0.000447 Nicotinamide adenine dinucleotide phosphate [cytosol] + 0.006715 Fe2+ [cytosol] + 0.133508 CTP C9H12N3O14P3 [cytosol] + 0.008675 Magnesium [cytosol] + 0.00026 [4Fe-4S] iron-sulfur cluster [cytosol] + 0.007808 Iron (Fe3+) [cytosol] + 0.005205 Calcium [cytosol] + 0.000341 Zinc [cytosol] + 0.295792 L-Arginine [cytosol] + 0.000709 Copper [cytosol] + 0.004338 Sulfate [cytosol] + 0.02106 Phosphatidylethanolamine (dihexadec-9enoyl, n-C16:1) [periplasm] + 0.027017 DGTP C10H12N5O13P3 [cytosol] + 0.013013 Ammonium [cytosol] + 0.026166 DATP C10H12N5O12P3 [cytosol] + 0.005205 Chloride [cytosol] + 0.26316 L-Glutamate [cytosol] + 0.001831 Nicotinamide adenine dinucleotide [cytosol] + 0.056843 L-Tryptophan [cytosol] + 54.1248 ATP C10H12N5O13P3 [cytosol] + 0.000323 Nickel [cytosol] + 2.6e-05 [2Fe-2S] iron-sulfur cluster [cytosol] + 0.000223 Siroheme C42H36FeN4O16 [cytosol] + 0.137896 L-Tyrosine [cytosol] + 0.000223 2-Octaprenyl-6-hydroxyphenol [cytosol] + 0.000691 Manganese [cytosol] + 0.026166 DTTP C10H13N2O14P3 [cytosol] + 0.215096 GTP C10H12N5O14P3 [cytosol] + 0.612638 Glycine [cytosol] + 0.423162 L-Valine [cytosol] + 2.5e-05 Co2+ [cytosol] + 0.09158 L-Cysteine [cytosol] + 0.290529 L-Isoleucine [cytosol] + 0.26316 L-Glutamine [cytosol] + 0.000223 5,6,7,8-Tetrahydrofolate [cytosol] + 0.185265 L-Phenylalanine [cytosol] + 0.000223 S-Adenosyl-L-methionine [cytosol] + 0.019456 KDO(2)-lipid IV(A) [extracellular] + 0.000223 Riboflavin C17H20N4O6 [cytosol] + 0.000122 Bis-molybdopterin guanine dinucleotide [cytosol] + 0.241055 L-Aspartate [cytosol] + 0.000223 Protoheme C34H30FeN4O4 [cytosol] + 0.000223 10-Formyltetrahydrofolate [cytosol] + 0.343161 L-Lysine [cytosol] + 0.013894 Two disacharide linked murein units, pentapeptide crosslinked tetrapeptide (A2pm->D-ala) (middle of chain) [periplasm] + 0.027017 DCTP C9H12N3O13P3 [cytosol] + 0.017868 Phosphatidylethanolamine (dihexadecanoyl, n-C16:0) [cytosol] + 0.094738 L-Histidine [cytosol] + 0.215792 L-Serine [cytosol] + 0.000223 5,10-Methylenetetrahydrofolate [cytosol] + 0.045946 Phosphatidylethanolamine (dihexadecanoyl, n-C16:0) [periplasm] + 0.153686 L-Methionine [cytosol] + 5.5e-05 Undecaprenyl diphosphate [cytosol] => 0.773903 Diphosphate [cytosol] + 53.9457 Phosphate [cytosol] + 53.95 ADP C10H12N5O10P2 [cytosol] + 53.95 H+ [cytosol]